De Novo Triacylglycerol Biosynthesis TG(18:2(9Z,12Z)/22:1(13Z)/20:3(8Z,11Z,14Z)) (SMP0159552)

Organism: Bos taurus
Category: Metabolite Pathway / Metabolic
Propagated by homology from SMP0033284

Description:
A triglyceride (TG, triacylglycerol, TAG, or triacylglyceride) is an ester derived from glycerol and three fatty acids. Triglycerides are the main constituents of body fat in humans and other animals, as well as vegetable fat. They are also present in the blood to enable the bidirectional transference of adipose fat and blood glucose from the liver, and are a major component of human skin oils. (Wikipedia) De novo biosynthesis of triglycerides is also known as the phosphatidic acid pathway, and it is mainly associated with the liver and adipose tissue. All membrane-localized enzymes are coloured dark green in the image. First, dihydroxyacetone phosphate (or glycerone phosphate) from glycolysis is used by the cytosolic enzyme glycerol-3-phosphate dehydrogenase [NAD(+)] to synthesize sn-glycerol 3-phosphate. Second, the mitochondrial outer membrane enzyme glycerol-3-phosphate acyltransferase esterifies an acyl-group to the sn-1 position of sn-glycerol 3-phosphate to form 1-acyl-sn-glycerol 3-phosphate (lysophosphatidic acid or LPA). The next three steps are localized to the endoplasmic reticulum membrane. The enzyme 1-acyl-sn-glycerol-3-phosphate acyltransferase converts LPA into phosphatidic acid (1,2-diacyl-sn-glycerol 3-phosphate) by esterifying an acyl-group to the sn-2 position of the glycerol backbone. Next, magnesium-dependent phosphatidate phosphatase catalyzes the conversion of phosphatidic acid into diacylglycerol. Last, the enzyme diacylglycerol O-acyltransferase synthesizes triacylglycerol from diacylglycerol and a fatty acyl-CoA.

Proteins:
Glycerol-3-phosphate dehydrogenase [NAD(+)], cytoplasmic (GPD1, Q5EA88)

Metabolites:
Coenzyme A; DG(18:2(9Z,12Z)/22:1(13Z)/0:0); Dihomo-γ-Linolenoyl-CoA; Dihydroxyacetone phosphate; Erucoyl-CoA; Glycerol 3-phosphate; Hydrogen Ion; Linoleoyl-CoA; LysoPA(18:2(9Z,12Z)/0:0); NAD; NADH; PA(18:2(9Z,12Z)/22:1(13Z)); Phosphate; TG(18:2(9Z,12Z)/22:1(13Z)/20:3(8Z,11Z,14Z)); Water

Reactions among these elements:
1. Dihydroxyacetone phosphate + NADH => Glycerol 3-phosphate + NAD; catalysed by Glycerol-3-phosphate dehydrogenase [NAD(+)], cytoplasmic (GPD1)
2. Linoleoyl-CoA + Glycerol 3-phosphate => Coenzyme A + LysoPA(18:2(9Z,12Z)/0:0); catalysed by Glycerol-3-phosphate acyltransferase (GNPAT), glycerol-3-phosphate acyltransferase
3. LysoPA(18:2(9Z,12Z)/0:0) + Erucoyl-CoA => Coenzyme A + PA(18:2(9Z,12Z)/22:1(13Z)); catalysed by 1-Acyl-sn-glycerol-3-phosphate acyltransferase (AGPAT1)
4. PA(18:2(9Z,12Z)/22:1(13Z)) + Water => DG(18:2(9Z,12Z)/22:1(13Z)/0:0) + Phosphate; catalysed by Phosphatidate phosphatase
5. DG(18:2(9Z,12Z)/22:1(13Z)/0:0) + Dihomo-γ-Linolenoyl-CoA => TG(18:2(9Z,12Z)/22:1(13Z)/20:3(8Z,11Z,14Z)) + Coenzyme A; catalysed by Diacylglycerol O-acyltransferase

References:
PMID 16305752, PMID 16276094, PMID 11860120, PMID 19393038, PMID 11827942, PMID 12077321